Urea cycle in Staphylococcus aureus subsp aureus CIG149
Subsystem of AGORA2 Staphylococcus aureus subsp aureus CIG149, a genome-scale metabolic model of Staphylococcus aureus subsp aureus CIG149, version 2.01. It holds 7 reactions and 6 genes.

1. N-acetylglutamate synthase, EC 2.3.1.1
   Acetyl-CoA + L-glutamate → N-acetyl-L-glutamate(2-) + CoA + H+  (cytosol)
   Genes: 931453.3.727_19_1.peg or 931453.3.727_19_1.peg

2. Acetylornithine deacetylase, reversible, EC 3.5.1.14, 3.5.1.16
   N(2)-acetyl-L-ornithine + H2O ⇌ Acetate + Ornithine  (cytosol)
   Genes: 931453.3.729.peg

3. ornithine carbamoyltransferase, EC 2.1.3.3
   Carbamoyl phosphate + Ornithine ⇌ L-citrulline + H+ + phosphate  (cytosol)
   Genes: 931453.3.1716_21.peg or 931453.3.463_21.peg

4. Ornithine Decarboxylase, EC 4.1.1.17
   H+ + Ornithine → CO2 + Putrescine  (cytosol)

5. Spermidine Synthase, EC 2.5.1.16
   S-Adenosylmethioninamine + Putrescine → 5-Methylthioadenosine + H+ + Spermidine  (cytosol)

6. N-acetyl-g-glutamyl-phosphate reductase, EC 1.2.1.38
   2-acetamido-5-oxopentanoate + NADP+ + phosphate ⇌ N-acetyl-L-gamma-glutamyl phosphate(3-) + H+ + NADPH  (cytosol)
   Genes: 931453.3.726.peg

7. Arginase, EC 3.5.3.1
   L-arginine + H2O → Ornithine + Urea  (cytosol)
   Genes: DH47_RS18220

Genes: 931453.3.727_19_1.peg, 931453.3.729.peg, 931453.3.726.peg, DH47_RS18220, 931453.3.1716_21.peg, 931453.3.463_21.peg